One subsystem of Lactobacillus casei A2-362 (Tjmoutinho/Lactobacillus), a genome-scale metabolic model of Lacticaseibacillus casei: 8 reactions and 8 genes.
The model file names no subsystems; reactions are grouped by the subsystem or pathway that their identifiers have in BiGG, VMH, KEGG or MetaCyc, so a group may be only a fragment of its pathway.

1. dTTP:alpha-D-glucose-1-phosphate thymidylyltransferase, EC 2.7.7.24
   Glucose-1-phosphate + TTP <=> PPi + dTDPglucose  (cytosol)
   Genes: 1051653_._4_._peg_._1210

2. dTDPglucose 4,6-hydro-lyase, EC 4.2.1.46
   dTDPglucose => H2O + dTDP-4-oxo-6-deoxy-D-glucose  (cytosol)
   Genes: 1051653_._4_._peg_._1208

3. dTDP-4-dehydro-6-deoxy-D-glucose 3,5-epimerase, EC 5.1.3.13
   dTDP-4-oxo-6-deoxy-D-glucose <=> dTDP-4-oxo-L-rhamnose  (cytosol)
   Genes: 1051653_._4_._peg_._1209

4. dTDP-6-deoxy-L-mannose:NADP+ 4-oxidoreductase, EC 1.1.1.133
   NADP + dTDP-rhamnose <=> NADPH + H+ + dTDP-4-oxo-L-rhamnose  (cytosol)
   Genes: 1051653_._4_._peg_._1207 or 1051653_._4_._peg_._1207

5. 1D-myo-Inositol 3-phosphate phosphohydrolase, EC 3.1.3.25
   H2O + Inositol 3-phosphate => Phosphate + L-Inositol  (cytosol)
   Genes: 1051653_._4_._peg_._1899

6. myo-Inositol:NAD+ 2-oxidoreductase, EC 1.1.1.18
   NAD + L-Inositol <=> NADH + H+ + 2-Inosose  (cytosol)
   Genes: 1051653_._4_._peg_._2856

7. ATP:streptomycin 6-phosphotransferase, EC 2.7.1.72
   ATP + Streptomycin <=> ADP + Streptomycin 6-phosphate  (cytosol)
   Genes: 1051653_._4_._peg_._1791

8. ATP:D-glucose 6-phosphotransferase, EC 2.7.1.1, 2.7.1.2
   ATP + D-Glucose <=> ADP + H+ + D-glucose-6-phosphate  (cytosol)
   Genes: 1051653_._4_._peg_._3092

Genes: 1051653_._4_._peg_._1209, 1051653_._4_._peg_._1208, 1051653_._4_._peg_._2856, 1051653_._4_._peg_._1210, 1051653_._4_._peg_._1899, 1051653_._4_._peg_._1791, 1051653_._4_._peg_._3092, 1051653_._4_._peg_._1207

Subsystem: Streptomycin biosynthesis